One subsystem of Achromobacter xylosoxidans GCA_001707475.1 (cristalzucsd/Achromobacter_xylosoxidans), a genome-scale metabolic model of Achromobacter xylosoxidans: 6 reactions and 12 genes.
The model file names no subsystems; reactions are grouped by the subsystem or pathway that their identifiers have in BiGG, VMH, KEGG or MetaCyc, so a group may be only a fragment of its pathway.

- H2O + L-Glutamine => Ammonium + L-Glutamate in the periplasm. Glutaminase (EC 6.3.5.2, 4.3.3.6, 6.3.5.5, 1.4.7.1, 6.3.5.4, 3.5.1.2, 6.3.4.2, 1.4.1.13, 3.5.1.38), encoded by (G_OCZ73392__46__1 [OCZ73392.1] and G_OCZ73391__46__1 [OCZ73391.1]) or G_OCZ99980__46__1 [OCZ99980.1] or G_OCZ66136__46__1 [OCZ66136.1] or G_OCZ86964__46__1 [OCZ86964.1] or G_OCZ73204__46__1 [OCZ73204.1] or G_OCZ73205__46__1 [OCZ73205.1] or G_OCZ66819__46__1 [OCZ66819.1].
- L-Glutamine + H2O => Ammonium + L-Glutamate in the cytoplasm. Glutaminase (EC 6.3.5.2, 4.3.3.6, 6.3.5.5, 1.4.7.1, 6.3.5.4, 3.5.1.2, 6.3.4.2, 1.4.1.13, 3.5.1.38), encoded by (G_OCZ73392__46__1 [OCZ73392.1] and G_OCZ73391__46__1 [OCZ73391.1]) or G_OCZ99980__46__1 [OCZ99980.1] or G_OCZ66136__46__1 [OCZ66136.1] or G_OCZ86964__46__1 [OCZ86964.1] or G_OCZ73204__46__1 [OCZ73204.1] or G_OCZ73205__46__1 [OCZ73205.1] or G_OCZ66819__46__1 [OCZ66819.1].
- H+ + L-Glutamate => 4-Aminobutanoate + CO2 in the cytoplasm. Glutamate Decarboxylase (EC 4.1.1.15), encoded by G_OCZ99781__46__1 [OCZ99781.1].
- NADP+ + L-Glutamate + H2O <=> 2-Oxoglutarate + H+ + Ammonium + NADPH in the cytoplasm. Glutamate dehydrogenase (NADP) (EC 1.4.1.13, 1.4.1.3, 1.4.1.4), encoded by G_OCZ70512__46__1 [OCZ70512.1] or G_OCZ86049__46__1 [OCZ86049.1] or (G_OCZ73392__46__1 [OCZ73392.1] and G_OCZ73391__46__1 [OCZ73391.1]).
- 2-Oxoglutarate + H+ + L-Glutamine + NADPH => NADP+ + 2 L-Glutamate in the cytoplasm. Glutamate synthase (NADPH) (EC 1.4.1.13), encoded by G_OCZ73392__46__1 [OCZ73392.1] and G_OCZ73391__46__1 [OCZ73391.1].
- Ammonium + ATP + L-Glutamate => H+ + ADP + Phosphate + L-Glutamine in the cytoplasm. Glutamine synthetase (EC 6.3.1.2), encoded by G_ODA10873__46__1 [ODA10873.1].

Genes: G_OCZ73392__46__1, G_OCZ73391__46__1, G_OCZ99980__46__1, G_OCZ66136__46__1, G_OCZ86964__46__1, G_OCZ73204__46__1, G_OCZ73205__46__1, G_OCZ66819__46__1, G_OCZ99781__46__1, G_OCZ70512__46__1, G_OCZ86049__46__1, G_ODA10873__46__1

Subsystem: Glutamate metabolism